Pathway: Metabolic pathways - Bifidobacterium longum subsp. longum KACC 91563 (part 3 of 4)
KEGG pathway blk01100
Organism: Bifidobacterium longum subsp. longum KACC 91563 (Prokaryotes > Bacteria > Actinomycetota > Bifidobacterium)
Derived from the reference map by orthology, which does not show that the pathway is active here.

Further reactions:
  2-Oxoglutarate <=> L-Glutamate. L-Glutamate + NADP+ + H2O <=> 2-Oxoglutarate + Ammonia + NADPH + H+ (R00248, EC 1.4.1.13, 1.4.1.4). Catalysed by glutamate dehydrogenase (NADP+): BLNIAS_02811; glutamate synthase (NADPH) large chain: BLNIAS_01596; glutamate synthase (NADPH) small chain: gltD (BLNIAS_01595).
  S-Adenosylmethioninamine <=> 5'-Methylthioadenosine. S-Adenosylmethioninamine + Putrescine <=> 5'-Methylthioadenosine + Spermidine (R01920, EC 2.5.1.16). Catalysed by spermidine synthase: BLNIAS_01055.
  5'-Methylthioadenosine <=> 5-Methylthio-D-ribose. 5'-Methylthioadenosine + H2O <=> Adenine + 5-Methylthio-D-ribose (R01401, EC 3.2.2.9). Catalysed by adenosylhomocysteine nucleosidase: BLNIAS_02377.
  5'-Methylthioadenosine <=> S-Methyl-5-thio-D-ribose 1-phosphate. 5'-Methylthioadenosine + Orthophosphate <=> Adenine + S-Methyl-5-thio-D-ribose 1-phosphate (R01402, EC 2.4.2.28). Catalysed by purine-nucleoside/S-methyl-5'-thioadenosine phosphorylase / adenosine deaminase: BLNIAS_02389.
  D-Glycerate <=> 2-Phospho-D-glycerate. D-Glycerate + ATP <=> 2-Phospho-D-glycerate + ADP (R08572, EC 2.7.1.165). Catalysed by glycerate 2-kinase: BLNIAS_01612.
  L-Glutamate <=> L-Glutamyl-tRNA(Glu). tRNA(Glu) + L-Glutamate + ATP <=> L-Glutamyl-tRNA(Glu) + Diphosphate + AMP (R05578, EC 6.1.1.17). Catalysed by glutamyl-tRNA synthetase: gltX1 (BLNIAS_02567).
  2-Phosphoglycolate <=> Glycolate. 2-Phosphoglycolate + H2O <=> Glycolate + Orthophosphate (R01334, EC 3.1.3.18). Catalysed by phosphoglycolate phosphatase: BLNIAS_01405.
  Glycine <=> Ammonia. Glycine + Tetrahydrofolate + NAD+ <=> 5,10-Methylenetetrahydrofolate + Ammonia + CO2 + NADH + H+ (R01221, EC 1.4.1.27). Catalysed by dihydrolipoyl dehydrogenase: BLNIAS_01976; glycine cleavage system H protein: BLNIAS_02218.
  3-Ketoglutaryl-[acp] methyl ester <=> 3-Hydroxyglutaryl-[acp] methyl ester. 3-Ketoglutaryl-[acp] methyl ester + NADPH + H+ <=> 3-Hydroxyglutaryl-[acp] methyl ester + NADP+ (R10116, EC 1.1.1.100). Catalysed by 3-oxoacyl-[acyl-carrier protein] reductase: BLNIAS_02634.
  3-Ketopimeloyl-[acp] methyl ester <=> 3-Hydroxypimeloyl-[acp] methyl ester. 3-Ketopimeloyl-[acp] methyl ester + NADPH + H+ <=> 3-Hydroxypimeloyl-[acp] methyl ester + NADP+ (R10120, EC 1.1.1.100). Catalysed by 3-oxoacyl-[acyl-carrier protein] reductase: BLNIAS_02634.
  Guanosine <=> alpha-D-Ribose 1-phosphate. Guanosine + Orthophosphate <=> Guanine + alpha-D-Ribose 1-phosphate (R02147, EC 2.4.2.1). Catalysed by purine-nucleoside/S-methyl-5'-thioadenosine phosphorylase / adenosine deaminase: BLNIAS_02389.
  Riboflavin <=> FMN. ATP + Riboflavin <=> ADP + FMN (R00549, EC 2.7.1.26). Catalysed by riboflavin kinase / FMN adenylyltransferase: BLNIAS_00337.
  FMN <=> FAD. ATP + FMN <=> Diphosphate + FAD (R00161, EC 2.7.7.2). Catalysed by riboflavin kinase / FMN adenylyltransferase: BLNIAS_00337.
  1-Deoxy-D-xylulose 5-phosphate + Iminoglycine + Thiocarboxy-[sulfur-carrier protein] <=> 2-[(2R,5Z)-2-Carboxy-4-methylthiazol-5(2H)-ylidene]ethyl phosphate. 1-Deoxy-D-xylulose 5-phosphate + Iminoglycine + Thiocarboxy-[sulfur-carrier protein] <=> 2-[(2R,5Z)-2-Carboxy-4-methylthiazol-5(2H)-ylidene]ethyl phosphate + Sulfur-carrier protein + 2 H2O (R10247, EC 2.8.1.10). Catalysed by thiazole synthase: BLNIAS_01946.
  Aminoimidazole ribotide <=> 4-Amino-2-methyl-5-(phosphooxymethyl)pyrimidine. Aminoimidazole ribotide + S-Adenosyl-L-methionine <=> 4-Amino-2-methyl-5-(phosphooxymethyl)pyrimidine + 5'-Deoxyadenosine + L-Methionine + Formate + CO (R03472, EC 4.1.99.17). Catalysed by phosphomethylpyrimidine synthase: BLNIAS_00890.
  1,4-Dihydroxy-2-naphthoate + all-trans-Polyprenyl diphosphate <=> Demethylmenaquinol. all-trans-Polyprenyl diphosphate + 1,4-Dihydroxy-2-naphthoate <=> Demethylmenaquinol + Diphosphate + CO2 (R10757, EC 2.5.1.74). Catalysed by 1,4-dihydroxy-2-naphthoate polyprenyltransferase: BLNIAS_00390.
  Xylitol <=> D-Xylulose. Xylitol + NAD+ <=> D-Xylulose + NADH + H+ (R01896, EC 1.1.1.9). Catalysed by D-xylulose reductase: tdh3 (BLNIAS_00276).
  D-Xylulose <=> D-Xylulose 5-phosphate. ATP + D-Xylulose <=> ADP + D-Xylulose 5-phosphate (R01639, EC 2.7.1.17). Catalysed by xylulokinase: xylB (BLNIAS_00520), BLNIAS_00948.
  (Z)-But-2-ene-1,2,3-tricarboxylate <=> (2S,3R)-3-Hydroxybutane-1,2,3-tricarboxylate. (2S,3R)-3-Hydroxybutane-1,2,3-tricarboxylate <=> (Z)-But-2-ene-1,2,3-tricarboxylate + H2O (R04425, EC 4.2.1.99). Catalysed by aconitate hydratase A / 2-methylisocitrate dehydratase: BLNIAS_01104.
  L-Leucine <=> 4-Methyl-2-oxopentanoate. L-Leucine + 2-Oxoglutarate <=> 4-Methyl-2-oxopentanoate + L-Glutamate (R01090, EC 2.6.1.42). Catalysed by branched-chain amino acid aminotransferase: ilvE.
  Oxaloacetate <=> L-Aspartate. L-Aspartate + 2-Oxoglutarate <=> Oxaloacetate + L-Glutamate (R00355, EC 2.6.1.1). Catalysed by aspartate aminotransferase: BLNIAS_00183; aspartate aminotransferase: BLNIAS_01525.
  Pyruvate <=> L-Alanine. L-Alanine + 2-Oxoglutarate <=> Pyruvate + L-Glutamate (R00258, EC 2.6.1.2). Catalysed by alanine-synthesizing transaminase: BLNIAS_01357.
  Indoleglycerol phosphate <=> Indole. Indoleglycerol phosphate <=> Indole + D-Glyceraldehyde 3-phosphate (R02340, EC 4.2.1.20). Catalysed by tryptophan synthase alpha chain: BLNIAS_01452; tryptophan synthase beta chain: BLNIAS_01455.
  5,10-Methylenetetrahydrofolate <=> 5-Methyltetrahydrofolate. 5-Methyltetrahydrofolate + NAD+ <=> 5,10-Methylenetetrahydrofolate + NADH + H+ (R07168, EC 1.5.1.54). Catalysed by methylenetetrahydrofolate reductase (NADH): BLNIAS_01548.
  2-Oxo-3-hydroxy-4-phosphobutanoate <=> O-Phospho-4-hydroxy-L-threonine. O-Phospho-4-hydroxy-L-threonine + 2-Oxoglutarate <=> 2-Oxo-3-hydroxy-4-phosphobutanoate + L-Glutamate (R05085, EC 2.6.1.52). Catalysed by phosphoserine aminotransferase: BLNIAS_00397.
  Adenosine <=> Inosine. Adenosine + H2O <=> Inosine + Ammonia (R01560, EC 3.5.4.4). Catalysed by purine-nucleoside/S-methyl-5'-thioadenosine phosphorylase / adenosine deaminase: BLNIAS_02389.
  Inosine <=> Hypoxanthine. Inosine + Orthophosphate <=> Hypoxanthine + alpha-D-Ribose 1-phosphate (R01863, EC 2.4.2.1). Catalysed by purine-nucleoside/S-methyl-5'-thioadenosine phosphorylase / adenosine deaminase: BLNIAS_02389.
  Thiamine <=> Thiamin diphosphate. ATP + Thiamine <=> AMP + Thiamin diphosphate (R00619, EC 2.7.6.2). Catalysed by thiamine pyrophosphokinase: BLNIAS_01054.
  2-trans,6-trans-Farnesal <=> Farnesoic acid. 2-trans,6-trans-Farnesal + NAD+ + H2O <=> Farnesoic acid + NADH + H+ (R08146, EC 1.2.1.3). Catalysed by aldehyde dehydrogenase (NAD+): BLNIAS_02057.
  L-Histidine <=> Urocanate. L-Histidine <=> Urocanate + Ammonia (R01168, EC 4.3.1.3). Catalysed by histidine ammonia-lyase: BLNIAS_00116.
  L-Threonine <=> 2-Oxobutanoate. L-Threonine <=> 2-Oxobutanoate + Ammonia (R00996, EC 4.3.1.19). Catalysed by threonine dehydratase: BLNIAS_02949.
  Ammonia <=> L-Glutamine. ATP + L-Glutamate + Ammonia <=> ADP + Orthophosphate + L-Glutamine (R00253, EC 6.3.1.2). Catalysed by glutamine synthetase: BLNIAS_00961, BLNIAS_01978.
  Very-long-chain acyl-CoA <=> Very-long-chain alpha-carboxyacyl-CoA. ATP + Very-long-chain acyl-CoA + HCO3- <=> ADP + Orthophosphate + Very-long-chain alpha-carboxyacyl-CoA (R13256, EC 6.4.1.-). Catalysed by acetyl-CoA/propionyl-CoA/long-chain acyl-CoA carboxylase, biotin carboxylase, biotin carboxyl carrier protein: BLNIAS_00201.
  Chorismate <=> Anthranilate. Chorismate + Ammonia <=> Anthranilate + Pyruvate + H2O (R00985, EC 4.1.3.27). Catalysed by anthranilate synthase component I: BLNIAS_01318.
  Chorismate <=> Anthranilate. Chorismate + L-Glutamine <=> Anthranilate + Pyruvate + L-Glutamate (R00986, EC 4.1.3.27). Catalysed by anthranilate synthase component I: BLNIAS_01318.
  Anthranilate <=> N-(5-Phospho-D-ribosyl)anthranilate. N-(5-Phospho-D-ribosyl)anthranilate + Diphosphate <=> Anthranilate + 5-Phospho-alpha-D-ribose 1-diphosphate (R01073, EC 2.4.2.18). Catalysed by anthranilate phosphoribosyltransferase: BLNIAS_01141.
  N-(5-Phospho-D-ribosyl)anthranilate <=> 1-(2-Carboxyphenylamino)-1-deoxy-D-ribulose 5-phosphate (R03509, EC 5.3.1.24). Catalysed by phosphoribosyl isomerase A: BLNIAS_00957.
  Indoleglycerol phosphate <=> L-Tryptophan. L-Serine + Indoleglycerol phosphate <=> L-Tryptophan + D-Glyceraldehyde 3-phosphate + H2O (R02722, EC 4.2.1.20). Catalysed by tryptophan synthase alpha chain: BLNIAS_01452; tryptophan synthase beta chain: BLNIAS_01455.
  O-Phospho-L-homoserine <=> L-Threonine. O-Phospho-L-homoserine + H2O <=> L-Threonine + Orthophosphate (R01466, EC 4.2.3.1). Catalysed by threonine synthase: BLNIAS_01910.
  L-Ribulose 5-phosphate <=> D-Xylulose 5-phosphate (R05850, EC 5.1.3.4). Catalysed by L-ribulose-5-phosphate 4-epimerase: BLNIAS_02307.
  L-Serine <=> Pyruvate. L-Serine <=> Pyruvate + Ammonia (R00220, EC 4.3.1.17, 4.3.1.19). Catalysed by L-serine dehydratase: BLNIAS_01889; threonine dehydratase: BLNIAS_02949.
  3-Aminopropanal <=> beta-Alanine. 3-Aminopropanal + NAD+ + H2O <=> beta-Alanine + NADH + H+ (R00904, EC 1.2.1.3). Catalysed by aldehyde dehydrogenase (NAD+): BLNIAS_02057.
  dTDP-glucose <=> dTDP-4-oxo-6-deoxy-D-glucose. dTDP-glucose <=> dTDP-4-oxo-6-deoxy-D-glucose + H2O (R06513, EC 4.2.1.46). Catalysed by dTDP-glucose 4,6-dehydratase: BLNIAS_00105.
  L-Glutamate + L-Cysteine <=> gamma-L-Glutamyl-L-cysteine. ATP + L-Glutamate + L-Cysteine <=> ADP + Orthophosphate + gamma-L-Glutamyl-L-cysteine (R00894, EC 6.3.2.2). Catalysed by glutamate---cysteine ligase: gshA (BLNIAS_00595).
  Decaprenol phosphate + UDP-N-acetyl-D-glucosamine <=> GlcNAc-pyrophosphoryldecaprenol. UDP-N-acetyl-D-glucosamine + Decaprenol phosphate <=> UMP + GlcNAc-pyrophosphoryldecaprenol (R12075, EC 2.7.8.35). Catalysed by UDP-GlcNAc:undecaprenyl-phosphate/decaprenyl-phosphate GlcNAc-1-phosphate transferase: BLNIAS_00540.
  1D-myo-Inositol 3-phosphate <=> myo-Inositol. 1D-myo-Inositol 3-phosphate + H2O <=> myo-Inositol + Orthophosphate (R01187, EC 3.1.3.25). Catalysed by myo-inositol-1(or 4)-monophosphatase: BLNIAS_00677.
  N4-Acetylaminobutanal <=> 4-Acetamidobutanoate. N4-Acetylaminobutanal + NAD+ + H2O <=> 4-Acetamidobutanoate + NADH + H+ (R05050, EC 1.2.1.3). Catalysed by aldehyde dehydrogenase (NAD+): BLNIAS_02057.
  Dihydrolipoylprotein <=> Lipoylprotein. Dihydrolipoylprotein + NAD+ <=> Lipoylprotein + NADH + H+ (R03815, EC 1.8.1.4). Catalysed by dihydrolipoyl dehydrogenase: BLNIAS_01976.
  1-Acyl-sn-glycerol 3-phosphate <=> Phosphatidate. Phosphatidate + CoA <=> 1-Acyl-sn-glycerol 3-phosphate + Acyl-CoA (R02241, EC 2.3.1.51). Catalysed by 1-acyl-sn-glycerol-3-phosphate acyltransferase: BLNIAS_01144.
  2,5-Dioxopentanoate <=> 2-Oxoglutarate. 2,5-Dioxopentanoate + NADP+ + H2O <=> 2-Oxoglutarate + NADPH + H+ (R00264, EC 1.2.1.3). Catalysed by aldehyde dehydrogenase (NAD+): BLNIAS_02057.
  (S)-1-Pyrroline-5-carboxylate <=> L-Proline. L-Proline + NAD+ <=> (S)-1-Pyrroline-5-carboxylate + NADH + H+ (R01248, EC 1.5.1.2). Catalysed by pyrroline-5-carboxylate reductase: BLNIAS_01750.
  Pectin <=> Pectate. Pectin + n H2O <=> n Methanol + Pectate (R02362, EC 3.1.1.11). Catalysed by pectinesterase: BLNIAS_02814.
  Phosphatidate <=> CDP-diacylglycerol. CTP + Phosphatidate <=> Diphosphate + CDP-diacylglycerol (R01799, EC 2.7.7.41). Catalysed by phosphatidate cytidylyltransferase: BLNIAS_01311.
  L-Arogenate <=> L-Phenylalanine. L-Arogenate <=> L-Phenylalanine + H2O + CO2 (R00691, EC 4.2.1.51). Catalysed by chorismate mutase / prephenate dehydratase: BLNIAS_01081.
  UDP-alpha-D-galactose <=> UDP-alpha-D-galactofuranose (R00505, EC 5.4.99.9). Catalysed by UDP-galactopyranose mutase: glf (BLNIAS_00110).
  Hexadecanoic acid <=> Palmitoyl-CoA. ATP + Hexadecanoic acid + CoA <=> AMP + Palmitoyl-CoA + Diphosphate (R01280, EC 6.2.1.3). Catalysed by long-chain-fatty-acid---CoA ligase: BLNIAS_00581, fadD3 (BLNIAS_01301), BLNIAS_01631, BLNIAS_02297.
  D-Ribose 5-phosphate <=> 5-Phospho-alpha-D-ribose 1-diphosphate. ATP + D-Ribose 5-phosphate <=> AMP + 5-Phospho-alpha-D-ribose 1-diphosphate (R01049, EC 2.7.6.1). Catalysed by ribose-phosphate pyrophosphokinase: prsA2 (BLNIAS_01811), BLNIAS_02501.
  D-Ribose 5-phosphate + D-Glyceraldehyde 3-phosphate + L-Glutamine <=> Pyridoxal phosphate. D-Ribose 5-phosphate + D-Glyceraldehyde 3-phosphate + L-Glutamine <=> Pyridoxal phosphate + L-Glutamate + 3 H2O + Orthophosphate (R10089, EC 4.3.3.6). Catalysed by pyridoxal 5'-phosphate synthase pdxS subunit: BLNIAS_02085; pyridoxal 5'-phosphate synthase pdxT subunit: BLNIAS_02084.
  2-Oxoadipate <=> Glutaryl-CoA. 2-Oxoadipate + CoA + NAD+ <=> Glutaryl-CoA + CO2 + NADH + H+ (R01933, EC 1.2.1.-). Catalysed by dihydrolipoyl dehydrogenase: BLNIAS_01976.
  Malonyl-[acyl-carrier protein] + Hexadecanoyl-[acp] <=> 3-Oxostearoyl-[acp]. Hexadecanoyl-[acp] + Malonyl-[acyl-carrier protein] <=> 3-Oxostearoyl-[acp] + Acyl-carrier protein + CO2 (R07762, EC 2.3.1.-). Catalysed by fatty acid synthase, bacteria type: fabD.
  3-Oxostearoyl-[acp] <=> (3R)-3-Hydroxyoctadecanoyl-[acyl-carrier protein]. 3-Oxostearoyl-[acp] + NADPH + H+ <=> (3R)-3-Hydroxyoctadecanoyl-[acyl-carrier protein] + NADP+ (R07763, EC 1.1.1.100, 2.3.1.-). Catalysed by 3-oxoacyl-[acyl-carrier protein] reductase: BLNIAS_02634; fatty acid synthase, bacteria type: fabD.
  (3R)-3-Hydroxyoctadecanoyl-[acyl-carrier protein] <=> (2E)-Octadecenoyl-[acp]. (3R)-3-Hydroxyoctadecanoyl-[acyl-carrier protein] <=> (2E)-Octadecenoyl-[acp] + H2O (R07764, EC 2.3.1.-). Catalysed by fatty acid synthase, bacteria type: fabD.
  (2E)-Octadecenoyl-[acp] <=> Octadecanoyl-[acyl-carrier protein]. (2E)-Octadecenoyl-[acp] + NADH + H+ <=> Octadecanoyl-[acyl-carrier protein] + NAD+ (R07765, EC 2.3.1.-). Catalysed by fatty acid synthase, bacteria type: fabD.
  Octanoic acid <=> [Lipoyl-carrier protein E2]-N6-octanoyl-L-lysine. ATP + Octanoic acid + Lipoyl-carrier protein E2 <=> [Lipoyl-carrier protein E2]-N6-octanoyl-L-lysine + AMP + Diphosphate (R12429, EC 6.3.1.20). Catalysed by lipoate---protein ligase: snoP (BLNIAS_02212).
  Hexadecanoyl-[acp] <=> Palmitoyl-CoA. Hexadecanoyl-[acp] + CoA <=> Palmitoyl-CoA + Acyl-carrier protein (R10700, EC 2.3.1.-). Catalysed by fatty acid synthase, bacteria type: fabD.
  3-Oxopropanoate <=> beta-Alanine. beta-Alanine + 2-Oxoglutarate <=> 3-Oxopropanoate + L-Glutamate (R00908, EC 2.6.1.55). Catalysed by taurine---2-oxoglutarate transaminase: gabT (BLNIAS_02799).
  Propanoyl-CoA <=> Propanoyl phosphate. Propanoyl-CoA + Orthophosphate <=> Propanoyl phosphate + CoA (R00921, EC 2.3.1.8). Catalysed by phosphate acetyltransferase: BLNIAS_01817.
  Fumarate <=> L-Aspartate. L-Aspartate <=> Fumarate + Ammonia (R00490, EC 4.3.1.1). Catalysed by aspartate ammonia-lyase: aspA (BLNIAS_02409).
  L-Glutamate <=> L-Glutamine. L-Glutamine + H2O <=> L-Glutamate + Ammonia (R00256, EC 6.3.5.5). Catalysed by carbamoyl-phosphate synthase large subunit: carB; carbamoyl-phosphate synthase small subunit: BLNIAS_00818.
  2-Oxoglutaramate <=> 2-Oxoglutarate. 2-Oxoglutaramate + H2O <=> 2-Oxoglutarate + Ammonia (R00269, EC 3.5.1.3). Catalysed by omega-amidase: BLNIAS_00607.
  L-Glutamate <=> D-Glutamate (R00260, EC 5.1.1.3). Catalysed by glutamate racemase: BLNIAS_00846.
  2-Oxoglutarate <=> L-Glutamate. 2 L-Glutamate + NADP+ <=> L-Glutamine + 2-Oxoglutarate + NADPH + H+ (R00114, EC 1.4.1.13). Catalysed by glutamate synthase (NADPH) large chain: BLNIAS_01596; glutamate synthase (NADPH) small chain: gltD.
  (4R)-4-Hydroxy-2-oxoglutarate <=> L-erythro-4-Hydroxyglutamate. L-erythro-4-Hydroxyglutamate + 2-Oxoglutarate <=> (4R)-4-Hydroxy-2-oxoglutarate + L-Glutamate (R05052, EC 2.6.1.1). Catalysed by aspartate aminotransferase: BLNIAS_00183; aspartate aminotransferase: BLNIAS_01525.
  Pyridoxine <=> Pyridoxine phosphate. ATP + Pyridoxine <=> ADP + Pyridoxine phosphate (R01909, EC 2.7.1.35). Catalysed by pyridoxine kinase: BLNIAS_01762.
  Glycine <=> L-Threonine. L-Threonine <=> Glycine + Acetaldehyde (R00751, EC 4.1.2.48). Catalysed by threonine aldolase: BLNIAS_02019.
  Acetaldehyde <=> Acetate. Acetaldehyde + NAD+ + H2O <=> Acetate + NADH + H+ (R00710, EC 1.2.1.3). Catalysed by aldehyde dehydrogenase (NAD+): BLNIAS_02057.
  Pyruvate <=> Acetyl-CoA. Pyruvate + CoA + NAD+ <=> Acetyl-CoA + CO2 + NADH + H+ (R00209, EC 1.2.1.104). Catalysed by dihydrolipoyl dehydrogenase: BLNIAS_01976.
  Pyruvate <=> Acetyl-CoA. Acetyl-CoA + Formate <=> CoA + Pyruvate (R00212, EC 2.3.1.54). Catalysed by formate C-acetyltransferase: BLNIAS_01786.
  Pyruvate <=> (S)-Lactate. (S)-Lactate + NAD+ <=> Pyruvate + NADH + H+ (R00703, EC 1.1.1.27). Catalysed by L-lactate dehydrogenase: BLNIAS_00973, BLNIAS_01353.
  Pyruvate <=> L-Cysteine. L-Cysteine + H2O <=> Hydrogen sulfide + Pyruvate + Ammonia (R00782, EC 4.4.1.13). Catalysed by cysteine-S-conjugate beta-lyase: metC; cysteine-S-conjugate beta-lyase: malY1, malY2.
  L-Cystine <=> Thiocysteine. L-Cystine + H2O <=> Pyruvate + Ammonia + Thiocysteine (R02408, EC 4.4.1.13). Catalysed by cysteine-S-conjugate beta-lyase: metC; cysteine-S-conjugate beta-lyase: malY1, malY2.
  L-Cysteate <=> 3-Sulfopyruvate. L-Cysteate + 2-Oxoglutarate <=> 3-Sulfopyruvate + L-Glutamate (R02433, EC 2.6.1.1). Catalysed by aspartate aminotransferase: BLNIAS_00183; aspartate aminotransferase: BLNIAS_01525.
  D-Alanine <=> D-Alanyl-D-alanine. ATP + 2 D-Alanine <=> ADP + Orthophosphate + D-Alanyl-D-alanine (R01150, EC 6.3.2.4). Catalysed by D-alanine-D-alanine ligase: BLNIAS_02418.
  3-Sulfinylpyruvate <=> 3-Sulfino-L-alanine. 3-Sulfino-L-alanine + 2-Oxoglutarate <=> 3-Sulfinylpyruvate + L-Glutamate (R02619, EC 2.6.1.1). Catalysed by aspartate aminotransferase: BLNIAS_00183; aspartate aminotransferase: BLNIAS_01525.
  L-Cysteine + [Enzyme]-cysteine <=> [Enzyme]-S-sulfanylcysteine. [Enzyme]-cysteine + L-Cysteine <=> [Enzyme]-S-sulfanylcysteine + L-Alanine (R07460, EC 2.8.1.7). Catalysed by cysteine desulfurase: BLNIAS_01074.
  Taurine <=> Sulfoacetaldehyde. Taurine + 2-Oxoglutarate <=> Sulfoacetaldehyde + L-Glutamate (R01684, EC 2.6.1.55). Catalysed by taurine---2-oxoglutarate transaminase: gabT.
  Mercaptopyruvate <=> L-Cysteine. L-Cysteine + 2-Oxoglutarate <=> Mercaptopyruvate + Glutamate (R00896, EC 2.6.1.1). Catalysed by aspartate aminotransferase: BLNIAS_00183; aspartate aminotransferase: BLNIAS_01525.
  Phosphoenolpyruvate <=> Pyruvate. Nucleoside triphosphate + Pyruvate <=> NDP + Phosphoenolpyruvate (R02320, EC 2.7.1.40). Catalysed by pyruvate kinase: BLNIAS_01846.
  Oxaloacetate <=> L-Aspartate. L-Aspartate + H2O + Oxygen <=> Oxaloacetate + Ammonia + Hydrogen peroxide (R00357, EC 1.4.3.16). Catalysed by L-aspartate oxidase: BLNIAS_01071.
  2-Oxoglutarate <=> Succinyl-CoA. 2-Oxoglutarate + CoA + NAD+ <=> Succinyl-CoA + CO2 + NADH + H+ (R08549, EC 1.2.1.105). Catalysed by dihydrolipoyl dehydrogenase: BLNIAS_01976.
  (S)-Methylmalonate semialdehyde <=> Methylmalonate. (S)-Methylmalonate semialdehyde + NAD+ + H2O <=> Methylmalonate + NADH + H+ (R03869, EC 1.2.1.3). Catalysed by aldehyde dehydrogenase (NAD+): BLNIAS_02057.
  2-Phenylacetamide <=> Phenylacetic acid. 2-Phenylacetamide + H2O <=> Phenylacetic acid + Ammonia (R02540, EC 3.5.1.4). Catalysed by amidase: BLNIAS_00608.
  Mandelonitrile <=> Prunasin. Prunasin + H2O <=> Mandelonitrile + D-Glucose (R02558, EC 3.2.1.21). Catalysed by beta-glucosidase: bglX2 (BLNIAS_00597), BLNIAS_00627, BLNIAS_02886.
  Prunasin <=> Amygdalin. Prunasin + D-Glucose <=> Amygdalin + H2O (R02985, EC 3.2.1.21). Catalysed by beta-glucosidase: bglX2, BLNIAS_00627, BLNIAS_02886.
  Quercetin <=> Isoquercitrin. Isoquercitrin + H2O <=> Quercetin + beta-D-Glucose (R13065, EC 3.2.1.21). Catalysed by beta-glucosidase: bglX2, BLNIAS_00627, BLNIAS_02886.
  Itaconate <=> Itaconyl-CoA. ATP + Itaconate + CoA <=> ADP + Orthophosphate + Itaconyl-CoA (R02404, EC 6.2.1.5). Catalysed by succinyl-CoA synthetase alpha subunit: BLNIAS_01388; succinyl-CoA synthetase beta subunit: BLNIAS_01386.
  GTP <=> Guanosine 3'-diphosphate 5'-triphosphate. ATP + GTP <=> AMP + Guanosine 3'-diphosphate 5'-triphosphate (R00429, EC 2.7.6.5). Catalysed by GTP diphosphokinase / guanosine-3',5'-bis(diphosphate) 3'-diphosphatase: BLNIAS_01164; GTP pyrophosphokinase: BLNIAS_01118.
  Guanosine 3'-diphosphate 5'-triphosphate <=> Guanosine 3',5'-bis(diphosphate). Guanosine 3'-diphosphate 5'-triphosphate + H2O <=> Guanosine 3',5'-bis(diphosphate) + Orthophosphate (R03409, EC 3.6.1.11, 3.6.1.40). Catalysed by exopolyphosphatase / guanosine-5'-triphosphate,3'-diphosphate pyrophosphatase: BLNIAS_00576, BLNIAS_01891.
  Guanosine 3',5'-bis(diphosphate) <=> GDP. Guanosine 3',5'-bis(diphosphate) + H2O <=> GDP + Diphosphate (R00336, EC 3.1.7.2). Catalysed by GTP diphosphokinase / guanosine-3',5'-bis(diphosphate) 3'-diphosphatase: BLNIAS_01164.
  GDP <=> GTP. GTP + Pyruvate <=> GDP + Phosphoenolpyruvate (R00430, EC 2.7.1.40). Catalysed by pyruvate kinase: BLNIAS_01846.
  GTP <=> 3',5'-Cyclic GMP. GTP <=> 3',5'-Cyclic GMP + Diphosphate (R00434, EC 4.6.1.1). Catalysed by adenylate cyclase: BLNIAS_02424.
  Guanine <=> GMP. GMP + Diphosphate <=> Guanine + 5-Phospho-alpha-D-ribose 1-diphosphate (R01229, EC 2.4.2.22, 2.4.2.8). Catalysed by hypoxanthine phosphoribosyltransferase: BLNIAS_00469; xanthine phosphoribosyltransferase: BLNIAS_01684.
  Xanthine <=> Xanthosine 5'-phosphate. Xanthosine 5'-phosphate + Diphosphate <=> Xanthine + 5-Phospho-alpha-D-ribose 1-diphosphate (R02142, EC 2.4.2.22, 2.4.2.8). Catalysed by hypoxanthine phosphoribosyltransferase: BLNIAS_00469; xanthine phosphoribosyltransferase: BLNIAS_01684.
  dGTP <=> dGMP. dGTP + H2O <=> dGMP + Diphosphate (R01855, EC 3.6.1.-). Catalysed by XTP/dITP diphosphohydrolase: BLNIAS_02322.
  dGTP <=> Deoxyguanosine. dGTP + H2O <=> Deoxyguanosine + Triphosphate (R01856, EC 3.1.5.1). Catalysed by dGTPase: dgt (BLNIAS_02093).
  GTP <=> dGTP. GTP + Formate <=> dGTP + CO2 + H2O (R11633, EC 1.1.98.6). Catalysed by ribonucleoside-triphosphate reductase (formate): nrdD (BLNIAS_00588).
  Dihydrofolate <=> Folate. Dihydrofolate + NAD+ <=> Folate + NADH + H+ (R02235, EC 1.5.1.3). Catalysed by dihydrofolate reductase: BLNIAS_00404.
  Folate <=> Tetrahydrofolate. Tetrahydrofolate + 2 NAD+ <=> Folate + 2 NADH + 2 H+ (R00937, EC 1.5.1.3). Catalysed by dihydrofolate reductase: BLNIAS_00404.
  Folinic acid <=> 5,10-Methenyltetrahydrofolate. ATP + Folinic acid + H+ <=> ADP + Orthophosphate + 5,10-Methenyltetrahydrofolate (R02301, EC 6.3.3.2). Catalysed by 5-formyltetrahydrofolate cyclo-ligase: BLNIAS_00239.
  Tetrahydrofolate <=> 10-Formyltetrahydrofolate. L-Methionyl-tRNA + 10-Formyltetrahydrofolate <=> Tetrahydrofolate + N-Formylmethionyl-tRNA (R03940, EC 2.1.2.9). Catalysed by methionyl-tRNA formyltransferase: BLNIAS_00665.
  Folate <=> Tetrahydrofolate. Tetrahydrofolate + 2 NADP+ <=> Folate + 2 NADPH + 2 H+ (R00940, EC 1.5.1.3). Catalysed by dihydrofolate reductase: BLNIAS_00404.
  Dihydrofolate <=> Folate. Dihydrofolate + NADP+ <=> Folate + NADPH + H+ (R02236, EC 1.5.1.3). Catalysed by dihydrofolate reductase: BLNIAS_00404.
  L-Methionine <=> Methanethiol. O-Acetyl-L-homoserine + Methanethiol <=> L-Methionine + Acetate (R00651, EC 2.5.1.49). Catalysed by O-acetylhomoserine (thiol)-lyase: BLNIAS_01761.
  Thiosulfate <=> Sulfite. Thiosulfate + Cyanide ion <=> Sulfite + Thiocyanate (R01931, EC 2.8.1.1). Catalysed by thiosulfate sulfurtransferase: BLNIAS_01943.
  Adenylyl sulfate <=> P1,P4-Bis(5'-adenosyl)tetraphosphate. Adenylyl sulfate + ATP <=> Sulfate + P1,P4-Bis(5'-adenosyl)tetraphosphate (R01618, EC 2.7.7.53). Catalysed by ATP adenylyltransferase: BLNIAS_01375.
  Adenosine <=> Adenine. Adenosine + Orthophosphate <=> Adenine + alpha-D-Ribose 1-phosphate (R01561, EC 2.4.2.1). Catalysed by purine-nucleoside/S-methyl-5'-thioadenosine phosphorylase / adenosine deaminase: BLNIAS_02389.
  AMP <=> Adenine. AMP + Diphosphate <=> Adenine + 5-Phospho-alpha-D-ribose 1-diphosphate (R00190, EC 2.4.2.7). Catalysed by adenine phosphoribosyltransferase: BLNIAS_01384.
  P1,P4-Bis(5'-adenosyl)tetraphosphate <=> ADP. ADP + ATP <=> Orthophosphate + P1,P4-Bis(5'-adenosyl)tetraphosphate (R00126, EC 2.7.7.53). Catalysed by ATP adenylyltransferase: BLNIAS_01375.
  ATP <=> 3',5'-Cyclic AMP. ATP <=> 3',5'-Cyclic AMP + Diphosphate (R00089, EC 4.6.1.1). Catalysed by adenylate cyclase: BLNIAS_02424.
  dATP <=> dADP. dATP + Pyruvate <=> dADP + Phosphoenolpyruvate (R01138, EC 2.7.1.40). Catalysed by pyruvate kinase: BLNIAS_01846.
  dADP <=> dAMP. ATP + dAMP <=> ADP + dADP (R01547, EC 2.7.4.3). Catalysed by adenylate kinase: BLNIAS_00312.
  ATP <=> dATP. ATP + Formate <=> dATP + CO2 + H2O (R11634, EC 1.1.98.6). Catalysed by ribonucleoside-triphosphate reductase (formate): nrdD.
  1-(5'-Phosphoribosyl)-5-amino-4-imidazolecarboxamide <=> 5-Amino-4-imidazolecarboxyamide. 1-(5'-Phosphoribosyl)-5-amino-4-imidazolecarboxamide + Diphosphate <=> 5-Amino-4-imidazolecarboxyamide + 5-Phospho-alpha-D-ribose 1-diphosphate (R04378, EC 2.4.2.7). Catalysed by adenine phosphoribosyltransferase: BLNIAS_01384.
  IMP <=> Hypoxanthine. IMP + Diphosphate <=> Hypoxanthine + 5-Phospho-alpha-D-ribose 1-diphosphate (R01132, EC 2.4.2.8). Catalysed by hypoxanthine phosphoribosyltransferase: BLNIAS_00469.
  Dimethylallyl diphosphate <=> tRNA containing 6-isopentenyladenosine. Dimethylallyl diphosphate + tRNA adenine <=> Diphosphate + tRNA containing 6-isopentenyladenosine (R01122, EC 2.5.1.75). Catalysed by tRNA dimethylallyltransferase: BLNIAS_01121.
  3-Methyl-2-oxobutanoic acid <=> L-Valine. L-Valine + Pyruvate <=> 3-Methyl-2-oxobutanoic acid + L-Alanine (R01215, EC 2.6.1.66). Catalysed by alanine-synthesizing transaminase: BLNIAS_01357.
  2-Oxobutanoate <=> Propanoyl-CoA. 2-Oxobutanoate + CoA <=> Propanoyl-CoA + Formate (R06987, EC 2.3.1.54). Catalysed by formate C-acetyltransferase: BLNIAS_01786.
  alpha-D-Glucose <=> D-Fructose (R00878, EC 5.3.1.5). Catalysed by xylose isomerase: BLNIAS_00502.
  D-Fructose <=> D-Fructose 6-phosphate. ATP + D-Fructose <=> ADP + D-Fructose 6-phosphate (R00760, EC 2.7.1.4). Catalysed by fructokinase: BLNIAS_01014.
  D-Fructose 1-phosphate <=> Glycerone phosphate. D-Fructose 1-phosphate <=> Glycerone phosphate + D-Glyceraldehyde (R02568, EC 4.1.2.13). Catalysed by fructose-bisphosphate aldolase, class II: BLNIAS_02699.
  alpha-D-Glucose <=> beta-D-Glucose (R01602, EC 5.1.3.3). Catalysed by aldose 1-epimerase: BLNIAS_01047, BLNIAS_01049.
  beta-D-Glucose <=> beta-D-Glucose 6-phosphate. ATP + beta-D-Glucose <=> ADP + beta-D-Glucose 6-phosphate (R01600, EC 2.7.1.2). Catalysed by glucokinase: BLNIAS_00479, BLNIAS_01019.
  beta-D-Glucose <=> beta-D-Glucose 6-phosphate. Polyphosphate + beta-D-Glucose <=> Polyphosphate + beta-D-Glucose 6-phosphate (R02187, EC 2.7.1.63). Catalysed by polyphosphate glucokinase: BLNIAS_00781.
  alpha-D-Glucose <=> Dextrin. Dextrin + H2O <=> D-Glucose + Dextrin (R01791, EC 3.2.1.10). Catalysed by oligo-1,6-glucosidase: BLNIAS_02851, BLNIAS_02948.
  Uracil <=> Cytosine. Cytosine + H2O <=> Uracil + Ammonia (R00974, EC 3.5.4.1). Catalysed by cytosine/creatinine deaminase: BLNIAS_00723.
  dCTP <=> dUTP. dCTP + H2O <=> dUTP + Ammonia (R02325, EC 3.5.4.13). Catalysed by dCTP deaminase: BLNIAS_02921.
  dUDP <=> dUMP. ATP + dUMP <=> ADP + dUDP (R02098, EC 2.7.4.9). Catalysed by dTMP kinase: BLNIAS_02590.
  dUTP <=> UTP. UTP + Formate <=> dUTP + CO2 + H2O (R11635, EC 1.1.98.6). Catalysed by ribonucleoside-triphosphate reductase (formate): nrdD.
  CTP <=> dCTP. CTP + Formate <=> dCTP + CO2 + H2O (R11636, EC 1.1.98.6). Catalysed by ribonucleoside-triphosphate reductase (formate): nrdD.
  L-Serine <=> Dehydroalanine. L-Serine <=> Dehydroalanine + H2O (R00590, EC 4.3.1.17). Catalysed by L-serine dehydratase: BLNIAS_01889.
  L-Serine <=> L-Cysteine. L-Serine + Hydrogen sulfide <=> L-Cysteine + H2O (R00891, EC 4.2.1.22). Catalysed by cystathionine beta-synthase: BLNIAS_02110.
  L-Serine <=> 5,10-Methylenetetrahydromethanopterin. L-Serine + 5,6,7,8-Tetrahydromethanopterin <=> 5,10-Methylenetetrahydromethanopterin + Glycine + H2O (R09099, EC 2.1.2.1). Catalysed by glycine hydroxymethyltransferase: BLNIAS_01911.
  Chitobiose <=> N-Acetyl-D-glucosamine. Chitobiose + H2O <=> 2 N-Acetyl-D-glucosamine (R00022, EC 3.2.1.52). Catalysed by beta-N-acetylhexosaminidase: BLNIAS_01906.
  Hydroxyproline <=> L-1-Pyrroline-3-hydroxy-5-carboxylate. Hydroxyproline + NAD+ <=> L-1-Pyrroline-3-hydroxy-5-carboxylate + NADH + H+ (R03291, EC 1.5.1.2). Catalysed by pyrroline-5-carboxylate reductase: BLNIAS_01750.
  Hydroxyproline <=> L-1-Pyrroline-3-hydroxy-5-carboxylate. Hydroxyproline + NADP+ <=> L-1-Pyrroline-3-hydroxy-5-carboxylate + NADPH + H+ (R03293, EC 1.5.1.2). Catalysed by pyrroline-5-carboxylate reductase: BLNIAS_01750.
  alpha-D-Ribose 1-phosphate <=> D-Ribose 5-phosphate (R01057, EC 5.4.2.2). Catalysed by phosphoglucomutase: BLNIAS_00353.
  UMP <=> Uracil. UMP + Diphosphate <=> Uracil + 5-Phospho-alpha-D-ribose 1-diphosphate (R00966, EC 2.4.2.9). Catalysed by uracil phosphoribosyltransferase: upp (BLNIAS_00124).
  Thiamin diphosphate <=> Thiamin triphosphate. Thiamin diphosphate + ADP <=> Thiamin triphosphate + AMP (R11319, EC 2.7.4.3). Catalysed by adenylate kinase: BLNIAS_00312.
  Inositol 1-phosphate <=> myo-Inositol. Inositol 1-phosphate + H2O <=> myo-Inositol + Orthophosphate (R01185, EC 3.1.3.25). Catalysed by myo-inositol-1(or 4)-monophosphatase: BLNIAS_00677.
  meso-2,6-Diaminoheptanedioate <=> UDP-N-acetylmuramoyl-L-alanyl-gamma-D-glutamyl-meso-2,6-diaminopimelate. ATP + UDP-N-acetylmuramoyl-L-alanyl-D-glutamate + meso-2,6-Diaminoheptanedioate <=> ADP + Orthophosphate + UDP-N-acetylmuramoyl-L-alanyl-gamma-D-glutamyl-meso-2,6-diaminopimelate (R02788, EC 6.3.2.13). Catalysed by UDP-N-acetylmuramoyl-L-alanyl-D-glutamate--2,6-diaminopimelate ligase: BLNIAS_01042.
  UDP-N-acetylmuramoyl-L-alanyl-gamma-D-glutamyl-meso-2,6-diaminopimelate <=> UDP-N-acetylmuramoyl-L-alanyl-D-glutamyl-6-carboxy-L-lysyl-D-alanyl-D-alanine. ATP + UDP-N-acetylmuramoyl-L-alanyl-gamma-D-glutamyl-meso-2,6-diaminopimelate + D-Alanyl-D-alanine <=> ADP + Orthophosphate + UDP-N-acetylmuramoyl-L-alanyl-D-glutamyl-6-carboxy-L-lysyl-D-alanyl-D-alanine (R04617, EC 6.3.2.10). Catalysed by UDP-N-acetylmuramoyl-tripeptide--D-alanyl-D-alanine ligase: BLNIAS_00993.
